AGORA 1.03 Enterococcus gallinarum EG2: Fatty acid oxidation
Organism: Enterococcus gallinarum EG2
6 reactions and 5 genes.

1. Acetyl Coenzyme A Carboxylase (ACCOAC), EC 6.4.1.2
   Acetyl-CoA + ATP + Bicarbonate → ADP + proton + Malonyl-CoA + hydrogenphosphate  (cytosol)
   Genes: g.2381.peg.2847

2. Malonyl Coenzyme A-Acp Transacylase (MCOATA), EC 2.3.1.-, 2.3.1.0, 2.3.1.39
   acyl carrier protein + Malonyl-CoA ⇌ Coenzyme A + Malonyl-[acyl-carrier protein]  (cytosol)
   Genes: g.2381.peg.558

3. Acetyl Coenzyme A Acp Transacylase (ACOATA), EC 2.3.1.-, 2.3.1.179, 2.3.1.180
   acyl carrier protein + Acetyl-CoA ⇌ Acetyl-ACP + Coenzyme A  (cytosol)
   Genes: (g.2381.peg.313) and (g.2381.peg.2331)

4. fatty-acid-CoA thioesterase (hexadecanoate) (FACOAE160), EC 3.1.2.2, 3.1.2.22
   Water + Palmitoyl-CoA (n-C16:0CoA) → Coenzyme A + proton + Hexadecanoate (n-C16:0)  (cytosol)
   Genes: g.2381.peg.1973

5. fatty-acid-CoA thioesterase (octadecanoate) (FACOAE180), EC 3.1.2.2
   Water + Stearoyl-CoA (n-C18:0CoA) → Coenzyme A + proton + octadecanoate (n-C18:0)  (cytosol)
   Genes: g.2381.peg.1973

6. fatty-acid-CoA thioesterase (octadecenoate) (FACOAE181)
   Water + Octadecenoyl-CoA (n-C18:1CoA) → Coenzyme A + proton + octadecenoate (n-C18:1)  (cytosol)
   Genes: g.2381.peg.1973